One subsystem of SRR9206484.asm1 (Gibbons-Lab/2021_microbiome_course_data), a genome-scale metabolic model of an organism or community that the file does not name: 4 reactions and 4 genes.
The model file names no subsystems; reactions are grouped by the subsystem or pathway that their identifiers have in BiGG, VMH, KEGG or MetaCyc, so a group may be only a fragment of its pathway.

1. Anthranilate synthase 2, EC 4.1.3.27
   Chorismate + Ammonium → Anthranilate + H2O + H+ + Pyruvate  (cytosol)
   Genes: k141_45_46 or k141_45_47 or (k141_45_46 and k141_45_47)
   KEGG R00985; MetaNetX MNXR95844

2. L-Arogenate hydro-lyase, EC 4.2.1.51, 4.2.1.91
   L-Arogenate → CO2 + H2O + L-Phenylalanine  (cytosol)
   Genes: k141_140_12
   Rhea 12536, 12537; KEGG R00691; MetaNetX MNXR95958

3. Quinate dehydrogenase  NADP
   Nicotinamide adenine dinucleotide phosphate + Quinate ⇌ 3-Dehydroquinate + H+ + Nicotinamide adenine dinucleotide phosphate - reduced  (cytosol)
   Genes: k141_79_19

4. SKDH_1
   3-Dehydroshikimate + H+ + Nicotinamide adenine dinucleotide - reduced → Nicotinamide adenine dinucleotide + Shikimate  (cytosol)

Subsystem: Phenylalanine, tyrosine and tryptophan biosynthesis